One subsystem of Lactobacillus kunkeei strain LAdo (Tjmoutinho/Lactobacillus), a genome-scale metabolic model of Apilactobacillus kunkeei: 5 reactions and 5 genes.
The model file names no subsystems; reactions are grouped by the subsystem or pathway that their identifiers have in BiGG, VMH, KEGG or MetaCyc, so a group may be only a fragment of its pathway.

1. Methylthioadenosine methylthioribohydrolase, EC 3.2.2.16, 3.2.2.9
   H2O + 5-Methylthioadenosine <=> Adenine + 5-Methylthio-D-ribose  (cytosol)
   Genes: 148814_._14_._peg_._831 and 148814_._14_._peg_._831

2. S-Adenosyl-L-homocysteine homocysteinylribohydrolase, EC 3.2.2.9
   H2O + S-Adenosyl-homocysteine <=> Adenine + S-Ribosylhomocysteine  (cytosol)
   Genes: 148814_._14_._peg_._831 and 148814_._14_._peg_._831

3. 3-Mercaptolactate:NAD+ oxidoreductase, EC 1.1.1.27
   NAD + 3-Mercaptolactate <=> NADH + H+ + Mercaptopyruvate  (cytosol)
   Genes: 148814_._14_._peg_._269 or 148814_._14_._peg_._534

4. S-Adenosyl-L-methionine:L-homocysteine S-methyltransferase, EC 2.1.1.10
   S-Adenosyl-L-methionine + Homocysteine => S-Adenosyl-homocysteine + L-Methionine + H+  (cytosol)
   Genes: 148814_._14_._peg_._1031

5. ATP:L-methionine S-adenosyltransferase, EC 2.5.1.6
   H2O + ATP + L-Methionine => Phosphate + PPi + S-Adenosyl-L-methionine + H+  (cytosol)
   Genes: 148814_._14_._peg_._516

Genes: 148814_._14_._peg_._831, 148814_._14_._peg_._1031, 148814_._14_._peg_._516, 148814_._14_._peg_._269, 148814_._14_._peg_._534

Subsystem: Cysteine and methionine metabolism